AGORA2 Sarcina nov ERR2221229: Thiamine metabolism
Organism: Sarcina nov ERR2221229
9 reactions and 11 genes.

1. 4-amino-5-hydroxymethyl-2-methylpyrimidine synthetase (AHMMPS)
   5-amino-1-(5-phospho-D-ribosyl)imidazole + H2O → 4-Amino-5-hydroxymethyl-2-methylpyrimidine + glycolaldehyde + 0.5 O2 + phosphate  (cytosol)
   Genes: ERR2221229.contigs.RAST.CDS.1178

2. hydroxymethylpyrimidine kinase (ATP) (HMPK1), EC 2.7.1.49
   4-Amino-5-hydroxymethyl-2-methylpyrimidine + ATP → 4-Amino-2-methyl-5-phosphomethylpyrimidine + ADP + H+  (cytosol)
   Genes: ERR2221229.contigs.RAST.CDS.270

3. phosphomethylpyrimidine kinase (PMPK), EC 2.7.4.7
   4-Amino-2-methyl-5-phosphomethylpyrimidine + ATP → 2-Methyl-4-amino-5-hydroxymethylpyrimidine diphosphate + ADP  (cytosol)
   Genes: ERR2221229.contigs.RAST.CDS.270

4. thiamine-phosphate diphosphorylase (TMPPP), EC 2.5.1.3
   2-Methyl-4-amino-5-hydroxymethylpyrimidine diphosphate + 4-Methyl-5-(2-phosphoethyl)-thiazole + H+ → Diphosphate + Thiamin monophosphate  (cytosol)
   Genes: ERR2221229.contigs.RAST.CDS.272

5. 4-amino-2-methyl-5-phosphomethylpyrimidine synthetase (AMPMS2)
   5-amino-1-(5-phospho-D-ribosyl)imidazole + H2O + NAD+ → 4-Amino-2-methyl-5-phosphomethylpyrimidine + 2 Formate + 3 H+ + NADH  (cytosol)

6. thiazole phosphate synthesis (THZPSN)
   ATP + L-cysteine + 1-deoxy-D-xylulose 5-phosphate + L-tyrosine → 4-Hydroxy-benzyl alcohol + 4-Methyl-5-(2-phosphoethyl)-thiazole + L-alanine + AMP + CO2 + H2O + H+ + Diphosphate  (cytosol)
   Genes: ERR2221229.contigs.RAST.CDS.2889 and ERR2221229.contigs.RAST.CDS.2888 and unknown genes and (ERR2221229.contigs.RAST.CDS.3023 or ERR2221229.contigs.RAST.CDS.2704 or ERR2221229.contigs.RAST.CDS.149)

7. Thiamin Pyrophosphokinase (Ec 2.7.6.2) (TMDPK)
   ATP + Thiamin → AMP + H+ + Thiamine diphosphate  (cytosol)
   Genes: ERR2221229.contigs.RAST.CDS.2754

8. thiaminase (TMN), EC 3.5.99.2
   H2O + Thiamin → 4-Amino-5-hydroxymethyl-2-methylpyrimidine + 4-Methyl-5-(2-hydroxyethyl)-thiazole + H+  (cytosol)
   Genes: ERR2221229.contigs.RAST.CDS.1038

9. hydroxyethylthiazole kinase (HETZK), EC 2.7.1.50
   4-Methyl-5-(2-hydroxyethyl)-thiazole + ATP → 4-Methyl-5-(2-phosphoethyl)-thiazole + ADP + H+  (cytosol)
   Genes: ERR2221229.contigs.RAST.CDS.271

Genes: ERR2221229.contigs.RAST.CDS.1178, ERR2221229.contigs.RAST.CDS.271, ERR2221229.contigs.RAST.CDS.270, ERR2221229.contigs.RAST.CDS.2889, ERR2221229.contigs.RAST.CDS.2888, ERR2221229.contigs.RAST.CDS.3023, ERR2221229.contigs.RAST.CDS.2704, ERR2221229.contigs.RAST.CDS.149, ERR2221229.contigs.RAST.CDS.2754, ERR2221229.contigs.RAST.CDS.1038, ERR2221229.contigs.RAST.CDS.272